Cardiolipin Biosynthesis CL(18:0/18:4(6Z,9Z,12Z,15Z)/22:5(4Z,7Z,10Z,13Z,16Z)/22:6(4Z,7Z,10Z,13Z,16Z,19Z)) (SMP0290329)

Organism: Mus musculus
Category: Metabolite Pathway / Metabolic

Description
Cardiolipin (CL) is an important component of the inner mitochondrial membrane where it constitutes about 20% of the total lipid composition. It is essential for the optimal function of numerous enzymes that are involved in mitochondrial energy metabolism (Wikipedia). Cardiolipin biosynthesis occurs mainly in the mitochondria, but there also exists an alternative synthesis route for CDP-diacylglycerol that takes place in the endoplasmic reticulum. This second route may supplement this pathway. All membrane-localized enzymes are coloured dark green in the image. First, dihydroxyacetone phosphate (or glycerone phosphate) from glycolysis is used by the cytosolic enzyme glycerol-3-phosphate dehydrogenase [NAD(+)] to synthesize sn-glycerol 3-phosphate. Second, the mitochondrial outer membrane enzyme glycerol-3-phosphate acyltransferase esterifies an acyl-group to the sn-1 position of sn-glycerol 3-phosphate to form 1-acyl-sn-glycerol 3-phosphate (lysophosphatidic acid or LPA). Third, the enzyme 1-acyl-sn-glycerol-3-phosphate acyltransferase converts LPA into phosphatidic acid (PA or 1,2-diacyl-sn-glycerol 3-phosphate) by esterifying an acyl-group to the sn-2 position of the glycerol backbone. PA is then transferred to the inner mitochondrial membrane to continue cardiolipin synthesis. Fourth, magnesium-dependent phosphatidate cytidylyltransferase catalyzes the conversion of PA into CDP-diacylglycerol. Fifth, CDP-diacylglycerol--glycerol-3-phosphate 3-phosphatidyltransferase synthesizes phosphatidylglycerophosphate (PGP). Sixth, phosphatidylglycerophosphatase and protein-tyrosine phosphatase dephosphorylates PGP to form phosphatidylglycerol (PG). Last, cardiolipin synthase catalyzes the synthesis of cardiolipin by transferring a phosphatidyl group from a second CDP-diacylglycerol to PG. It requires a divalent metal cation cofactor.

Proteins
Glycerol-3-phosphate dehydrogenase [NAD(+)], cytoplasmic (Gpd1, P13707); Glycerol-3-phosphate dehydrogenase [NAD(+)], cytoplasmic (Gpd1, Q5DTS5); 1-Acyl-sn-glycerol-3-phosphate acyltransferase epsilon (Agpat5, Q9D1E8); 1-acyl-sn-glycerol-3-phosphate acyltransferase epsilon (Agpat5, Q8CGN6); Phosphatidate cytidylyltransferase 2 (Cds2, Q99L43); Phosphatidate cytidylyltransferase 2 (Cds2, Q6NSU1); CDP-diacylglycerol--glycerol-3-phosphate 3-phosphatidyltransferase, mitochondrial (Pgs1, Q8BHF7); CDP-diacylglycerol--glycerol-3-phosphate 3-phosphatidyltransferase, mitochondrial (Pgs1, Q8R4R7); Phosphatidylglycerophosphatase and protein-tyrosine phosphatase 1 (Ptpmt1, Q66GT5); Phosphatidylglycerophosphatase and protein-tyrosine phosphatase 1 (Ptpmt1, Q9D622); Glycerol-3-phosphate acyltransferase; Cardiolipin synthase

Genes in the diagram
Gpam, Crls1

Metabolites
CDP-DG(22:5(4Z,7Z,10Z,13Z,16Z)/22:6(4Z,7Z,10Z,13Z,16Z,19Z)); Coenzyme A; Cytidine monophosphate; Cytidine triphosphate; Dihydroxyacetone phosphate; Glycerol 3-phosphate; Heptadecanoyl-CoA; Hydrogen Ion; LysoPA(18:0/0:0); NAD; NADH; PA(18:0/18:4(6Z,9Z,12Z,15Z)); PG(16:0/16:0); Phosphate; Pyrophosphate; Stearidonoyl-CoA; Water

Reactions among these elements
1. Dihydroxyacetone phosphate + NADH => Glycerol 3-phosphate + NAD; catalyst: Glycerol-3-phosphate dehydrogenase [NAD(+)], cytoplasmic (Gpd1)
2. LysoPA(18:0/0:0) + Stearidonoyl-CoA => Coenzyme A + PA(18:0/18:4(6Z,9Z,12Z,15Z)); catalyst: 1-Acyl-sn-glycerol-3-phosphate acyltransferase epsilon

References
PMID 3027100, PMID 3755721, PMID 3015943, PMID 1721057, PMID 16682971, PMID 16141072